Pathway: Ribosome - Nocardioides sp. WV_118_6
KEGG pathway nocw03010
Organism: Nocardioides sp. WV_118_6 (Prokaryotes > Bacteria > Actinomycetota > Nocardioides)
Genes are placed on KEGG's reference pathway by orthology. The organism may not use every step.
Only part of this genome's gene assignments is listed here.
Class: Genetic Information Processing > Translation

[Genes]
  rplA (ABFU82_24520): large subunit ribosomal protein L1 [K02863]
  rplJ (ABFU82_24540): large subunit ribosomal protein L10 [K02864]
  rplK (ABFU82_24515): large subunit ribosomal protein L11 [K02867]
  rplN (ABFU82_14000): large subunit ribosomal protein L14 [K02874]
  rplO (ABFU82_13955): large subunit ribosomal protein L15 [K02876]
  rplP (ABFU82_14015): large subunit ribosomal protein L16 [K02878]
  rplQ (ABFU82_13875): large subunit ribosomal protein L17 [K02879]
  rplR (ABFU82_13970): large subunit ribosomal protein L18 [K02881]
  rplT (ABFU82_05610): large subunit ribosomal protein L20 [K02887]
  rplU (ABFU82_12300): large subunit ribosomal protein L21 [K02888]
  rplV (ABFU82_14025): large subunit ribosomal protein L22 [K02890]
  rplW (ABFU82_14040): large subunit ribosomal protein L23 [K02892]
  rplX (ABFU82_13995): large subunit ribosomal protein L24 [K02895]
  ABFU82_26040: 50S ribosomal protein L25/general stress protein Ctc [K02897]
  rpmA (ABFU82_12295): large subunit ribosomal protein L27 [K02899]
  rpmB (ABFU82_11415): large subunit ribosomal protein L28 [K02902]
  rpmB (ABFU82_17840): large subunit ribosomal protein L28 [K02902]
  rpmC (ABFU82_14010): large subunit ribosomal protein L29 [K02904]
  rplC (ABFU82_14050): large subunit ribosomal protein L3 [K02906]
  rpmD (ABFU82_13960): large subunit ribosomal protein L30 [K02907]
  rpmF (ABFU82_11385): large subunit ribosomal protein L32 [K02911]
  rpmF (ABFU82_17855): large subunit ribosomal protein L32 [K02911]
  rpmG (ABFU82_17835): large subunit ribosomal protein L33 [K02913]
  rpmG (ABFU82_24445): large subunit ribosomal protein L33 [K02913]
  rpmH (ABFU82_20150): large subunit ribosomal protein L34 [K02914]
  rpmI (ABFU82_05605): large subunit ribosomal protein L35 [K02916]
  rpmJ (ABFU82_13900): large subunit ribosomal protein L36 [K02919]
  ykgO (ABFU82_17860): large subunit ribosomal protein L36 [K02919]
  rplE (ABFU82_13990): large subunit ribosomal protein L5 [K02931]
  rplL (ABFU82_24545): large subunit ribosomal protein L7/L12 [K02935]
  rplI (ABFU82_20355): large subunit ribosomal protein L9 [K02939]
  rpsA (ABFU82_04905): small subunit ribosomal protein S1 [K02945]
  rpsK (ABFU82_13890): small subunit ribosomal protein S11 [K02948]
  rpsL (ABFU82_26265): small subunit ribosomal protein S12 [K02950]
  rpsM (ABFU82_13895): small subunit ribosomal protein S13 [K02952]
  rpsO (ABFU82_03925): small subunit ribosomal protein S15 [K02956]
  rpsP (ABFU82_11280): small subunit ribosomal protein S16 [K02959]
  rpsQ (ABFU82_14005): small subunit ribosomal protein S17 [K02961]
  rpsR (ABFU82_20350): small subunit ribosomal protein S18 [K02963]
  rpsS (ABFU82_14030): small subunit ribosomal protein S19 [K02965]
  rpsB (ABFU82_11195): small subunit ribosomal protein S2 [K02967]
  rpsC (ABFU82_14020): small subunit ribosomal protein S3 [K02982]
  rpsD (ABFU82_13885): small subunit ribosomal protein S4 [K02986]
  rpsE (ABFU82_13965): small subunit ribosomal protein S5 [K02988]
  rpsF (ABFU82_20340): small subunit ribosomal protein S6 [K02990]
  rpsG (ABFU82_26270): small subunit ribosomal protein S7 [K02992]
  rpsH (ABFU82_13980): small subunit ribosomal protein S8 [K02994]
  rpsI (ABFU82_26615): small subunit ribosomal protein S9 [K02996]
